filtered-Reactions.tbl (DriesClose/Validation-PaRMMoSaHN): pentose phosphate pathway (partial)
Organism: an organism or community that the file does not name
9 reactions and 4 genes.

1. D-Fructose 6-phosphate:D-glyceraldehyde-3-phosphate glycolaldehyde transferase, EC 2.2.1.1
   D-fructose-6-phosphate + Glyceraldehyde3-phosphate <-> D-Xylulose5-phosphate + D-Erythrose4-phosphate  (cytosol)
   Genes: EGBHEG_03105 or EGBHEG_07880 or EGBHEG_07930 or EGBHEG_09055

2. Sedoheptulose-7-phosphate:D-glyceraldehyde-3-phosphate glycolaldehyde transferase, EC 2.2.1.1
   Glyceraldehyde3-phosphate + Sedoheptulose7-phosphate <-> ribose-5-phosphate + D-Xylulose5-phosphate  (cytosol)
   Genes: EGBHEG_03105 or EGBHEG_07880 or EGBHEG_07930 or EGBHEG_09055

3. sedoheptulose-7-phosphate:D-glyceraldehyde-3-phosphate glycolaldehydetransferase, EC 2.2.1.1
   ribose-5-phosphate + Aminofructose 6-phosphate <-> Sedoheptulose7-phosphate + Iminoerythrose 4-phosphate  (cytosol)
   Genes: EGBHEG_03105 or EGBHEG_07880 or EGBHEG_07930 or EGBHEG_09055

4. D-Sedoheptulose-7-phosphate:thiamin diphosphate glycolaldehydetransferase, EC 2.2.1.1
   TPP + Sedoheptulose7-phosphate <-> ribose-5-phosphate + 2-(1,2-Dihydroxyethyl)-TPP  (cytosol)
   Genes: EGBHEG_03105 or EGBHEG_07880 or EGBHEG_07930 or EGBHEG_09055

5. D-xylulose-5-phosphate:thiamin diphosphate glycolaldehydetransferase, EC 2.2.1.1
   TPP + D-Xylulose5-phosphate <-> Glyceraldehyde3-phosphate + 2-(1,2-Dihydroxyethyl)-TPP  (cytosol)
   Genes: EGBHEG_03105 or EGBHEG_07880 or EGBHEG_07930 or EGBHEG_09055

6. Sedoheptulose-7-phosphate:D-glyceraldehyde-3-phosphate glycolaldehyde transferase, EC 2.2.1.1
   Glyceraldehyde3-phosphate + Sedoheptulose7-phosphate <-> D-Xylulose5-phosphate + alpha-D-Ribose 5-phosphate  (cytosol)
   Genes: EGBHEG_03105 or EGBHEG_07880 or EGBHEG_07930 or EGBHEG_09055

7. beta-D-Fructose 6-phosphate:D-glyceraldehyde-3-phosphate glycolaldehyde transferase, EC 2.2.1.1
   Glyceraldehyde3-phosphate + 6-O-phosphonato-beta-D-fructofuranose <-> D-Xylulose5-phosphate + D-Erythrose4-phosphate  (cytosol)
   Genes: EGBHEG_03105 or EGBHEG_07880 or EGBHEG_07930 or EGBHEG_09055

8. sedoheptulose-7-phosphate:D-glyceraldehyde-3-phosphate glycolaldehydetransferase, EC 2.2.1.1
   Aminofructose 6-phosphate + alpha-D-Ribose 5-phosphate <-> Sedoheptulose7-phosphate + Iminoerythrose 4-phosphate  (cytosol)
   Genes: EGBHEG_03105 or EGBHEG_07880 or EGBHEG_07930 or EGBHEG_09055

9. D-Sedoheptulose-7-phosphate:thiamin diphosphate glycolaldehydetransferase, EC 2.2.1.1
   TPP + Sedoheptulose7-phosphate <-> 2-(1,2-Dihydroxyethyl)-TPP + alpha-D-Ribose 5-phosphate  (cytosol)
   Genes: EGBHEG_03105 or EGBHEG_07880 or EGBHEG_07930 or EGBHEG_09055

Genes: EGBHEG_03105, EGBHEG_07880, EGBHEG_07930, EGBHEG_09055